metacyc:isoprene biosynthesis II (engineered) in Pseudomonas putida KT2440
Subsystem of Pseudomonas putida KT2440 merged with RP_model_1_4 (brsynth/rptools), a genome-scale metabolic model of Pseudomonas putida KT2440. It holds 3 reactions and 4 genes.

1. R43732CB3_1, EC 2.3.1.9
   CoA + acetoacetyl-CoA => 2 acetyl-CoA  (cytoplasm)
   Genes: FADA_PSEPK or Q88KS4_PSEPK

2. R43732CB3_2, EC 2.3.1.9
   CoA + acetoacetyl-CoA <=> 2 acetyl-CoA  (cytoplasm)
   Genes: Q88L84_PSEPK

3. R4D22A370, EC 5.3.3.2
   dimethylallyl diphosphate <=> isopentenyl diphosphate  (cytoplasm)
   Genes: Q88QC9_PSEPK

Genes: FADA_PSEPK, Q88KS4_PSEPK, Q88L84_PSEPK, Q88QC9_PSEPK